Pseudomonas_aeruginosa_F22031_SEED_model (liaochen1988/Source_code_for_Pseudomonas_Metabolomics_Paper): Vitamin B6 metabolism
Organism: Pseudomonas aeruginosa
13 reactions and 13 genes.
The model file names no subsystems; reactions are grouped by the subsystem or pathway that their identifiers have in BiGG, VMH, KEGG or MetaCyc, so a group may be only a fragment of its pathway.

1. D-erythrose 4-phosphate:NAD+ oxidoreductase, EC 1.2.1.72
   H2O + NAD + D-Erythrose4-phosphate => NADH + 2 H+ + 4-Phosphoerythronate  (cytosol_0)
   Genes: fig|287.6613.peg.1908 or fig|287.6613.peg.588

2. 4-phospho-D-erythronate:NAD+ 2-oxidoreductase, EC 1.1.1.290
   NAD + 4-Phosphoerythronate <=> NADH + H+ + 2-Oxo-3-hydroxy-4-phosphobutanoate  (cytosol_0)
   Genes: fig|287.6613.peg.3822

3. O-Phospho-4-hydroxy-L-threonine:2-oxoglutarate aminotransferase, EC 2.6.1.52
   2-Oxoglutarate + 4-(Phosphonooxy)-threonine <=> L-Glutamate + 2-Oxo-3-hydroxy-4-phosphobutanoate  (cytosol_0)
   Genes: fig|287.6613.peg.1937

4. NAD-dependent threonine 4-phosphate dehydrogenase, EC 1.1.1.262
   NAD + 4-(Phosphonooxy)-threonine <=> NADH + H+ + 2-Amino-3-oxo-4-phosphonooxybutyrate  (cytosol_0)
   Genes: (fig|287.6613.peg.3077 or fig|287.6613.peg.631) or (fig|287.6613.peg.631 or fig|287.6613.peg.3077)

5. rxn05116
   H+ + 2-Amino-3-oxo-4-phosphonooxybutyrate => CO2 + 3-Amino-2-oxopropyl phosphate  (cytosol_0)
   Genes: fig|287.6613.peg.3077 or fig|287.6613.peg.631

6. pyridoxine 5'-phosphate synthase, EC 2.6.99.2
   1-deoxy-D-xylulose5-phosphate + 3-Amino-2-oxopropyl phosphate => 2 H2O + Phosphate + H+ + Pyridoxine phosphate  (cytosol_0)
   Genes: fig|287.6613.peg.4664

7. ATP pyridoxine 5 phosphotransferase, EC 2.7.1.-, 2.7.1.35
   ATP + Pyridoxol <=> ADP + H+ + Pyridoxine phosphate  (cytosol_0)
   Genes: fig|287.6613.peg.6143 or (fig|287.6613.peg.3529 or fig|287.6613.peg.6122)

8. Pyridoxine 5-phosphate:oxygen oxidoreductase (deaminating), EC 1.4.3.5
   O2 + Pyridoxine phosphate => Pyridoxal phosphate + H2O2  (cytosol_0)
   Genes: fig|287.6613.peg.4319

9. ATP:pyridoxal 5'-phosphotransferase, EC 2.7.1.35
   ATP + Pyridoxal <=> ADP + Pyridoxal phosphate + H+  (cytosol_0)
   Genes: fig|287.6613.peg.6143 or (fig|287.6613.peg.6122 or fig|287.6613.peg.3529)

10. O-Phospho-4-hydroxy-L-threonine phospho-lyase (adding water), EC 4.2.3.1
   H2O + 4-(Phosphonooxy)-threonine => Phosphate + 4-Hydroxy-L-threonine  (cytosol_0)
   Genes: fig|287.6613.peg.1275

11. ATP:pyridoxal 5'-phosphotransferase, EC 2.7.1.35
   ATP + PM <=> ADP + H+ + Pyridoxamine phosphate  (cytosol_0)
   Genes: fig|287.6613.peg.6143 or (fig|287.6613.peg.6122 or fig|287.6613.peg.3529)

12. Pyridoxamine-5'-phosphate:oxygen oxidoreductase (deaminating), EC 1.4.3.5
   H2O + O2 + Pyridoxamine phosphate => NH3 + Pyridoxal phosphate + H2O2  (cytosol_0)
   Genes: fig|287.6613.peg.4319

13. Pyridoxine:oxygen oxidoreductase (deaminating), EC 1.1.3.12, 1.4.3.5
   O2 + Pyridoxol => H2O2 + Pyridoxal  (cytosol_0)
   Genes: fig|287.6613.peg.1302 or fig|287.6613.peg.1302

Genes: fig|287.6613.peg.4664, fig|287.6613.peg.1908, fig|287.6613.peg.588, fig|287.6613.peg.4319, fig|287.6613.peg.3077, fig|287.6613.peg.631, fig|287.6613.peg.3822, fig|287.6613.peg.6143, fig|287.6613.peg.6122, fig|287.6613.peg.3529, fig|287.6613.peg.1275, fig|287.6613.peg.1302, fig|287.6613.peg.1937